One subsystem of S8_minglc_871_04-11-2021 (andreas-wagner-uzh/community-assembly-2022), a genome-scale metabolic model of an organism or community that the file does not name: 6 reactions.
The model file names no subsystems; reactions are grouped by the subsystem or pathway that their identifiers have in BiGG, VMH, KEGG or MetaCyc, so a group may be only a fragment of its pathway.

reaction | equation | compartment | EC | gene rule | PMID
Prephenate:NADP+ oxidoreductase(decarboxylating) | NADP + pphn <-> NADPH + CO2 + H+ + p-hydroxyphenylpyruvate | cytosol | - | - | -
L-quinate:NADP+ 3-oxidoreductase | NADP + quin <-> NADPH + H+ + 3dhq | cytosol | - | - | -
Quinate:pyrroloquinoline-quinone 5-oxidoreductase | Pyrroloquinoline-quinone + quin <-> 3dhq + PQQH2 | cytosol | - | - | -
Chorismate pyruvate-lyase (amino-accepting) | NH3 + chor -> H2O + Pyruvate + anth | cytosol | - | - | -
L-Arogenate hydro-lyase (decarboxylating) | Pretyrosine -> H2O + CO2 + L-Phenylalanine | cytosol | - | - | -
(1S,2R)-1-C-(indol-3-yl)glycerol 3-phosphate | 3ig3p -> Glyceraldehyde3-phosphate + indole | cytosol | - | - | -

Subsystem: Phenylalanine, tyrosine and tryptophan biosynthesis